Lipopolysaccharide Biosynthesis / Recycling in Ralstonia pseudosolanacearum GMI1000
Subsystem of Draft network from ecol st, a genome-scale metabolic model of Ralstonia pseudosolanacearum GMI1000. It holds 38 reactions and 27 genes.
The model file names no subsystems; reactions are grouped by the subsystem or pathway that their identifiers have in BiGG, VMH, KEGG or MetaCyc, so a group may be only a fragment of its pathway.

reaction | equation | compartment | EC | gene rule | PMID
KDO(2)-lipid IV A transport via ABC system (periplasm to extracellular) | ATP [cytosol] + KDO(2)-lipid IV(A) [periplasm] + H2O [cytosol] => H+ [cytosol] + KDO(2)-lipid IV(A) [extracellular space] + ADP [cytosol] + Phosphate [cytosol] | several | - | RSc2416 and RSc0409 and RSc2417 and no_ortholog | -
3-deoxy -D-manno-octulosonic -acid 8-phosphate synthase | Phosphoenolpyruvate + D-Arabinose 5-phosphate + H2O => Phosphate + 3-Deoxy-D-manno-octulosonate 8-phosphate | cytosol | 4.1.2.16 | RSc1127 | -
3-deoxy-manno-octulosonate-8-phosphatase | 3-Deoxy-D-manno-octulosonate 8-phosphate + H2O => Phosphate + 3-Deoxy-D-manno-2-octulosonate | cytosol | 3.1.3.45 | RSc0412 | -
3-deoxy-manno-octulosonate cytidylyltransferase | 3-Deoxy-D-manno-2-octulosonate + CTP => CMP-3-deoxy-D-manno-octulosonate + Diphosphate | cytosol | 2.7.7.38 | RSc2532 | -
3-deoxy-D-manno-octulosonic acid transferase | CMP-3-deoxy-D-manno-octulosonate + KDO-lipid IV(A) => H+ + CMP + KDO(2)-lipid IV(A) | cytosol | 2.4.99.13 | RSc0693 | -
Endotoxin Synthesis (lauroyl transferase) | Dodecanoyl-ACP (n-C12:0ACP) + KDO(2)-lipid IV(A) => acyl carrier protein + KDO(2)-lipid IV(A) with laurate | cytosol | 2.3.1.241 | RSc0136 | -
UDP-N-acetylglucosamine acyltransferase | (R)-3-Hydroxytetradecanoyl-[acyl-carrier protein] + UDP-N-acetyl-D-glucosamine <=> acyl carrier protein + UDP-3-O-(3-hydroxytetradecanoyl)-N-acetylglucosamine | cytosol | 2.3.1.129 | RSc1416 and RSc1053 | -
UDP-3-O-acetylglucosamine deacetylase | H2O + UDP-3-O-(3-hydroxytetradecanoyl)-N-acetylglucosamine => UDP-3-O-(3-hydroxytetradecanoyl)-D-glucosamine + Acetate | cytosol | 3.5.1.108 | RSc2837 | -
UDP-3-O-(3-hydroxymyristoyl)glucosamine acyltransferase | UDP-3-O-(3-hydroxytetradecanoyl)-D-glucosamine + (R)-3-Hydroxytetradecanoyl-[acyl-carrier protein] => acyl carrier protein + H+ + UDP-2,3-bis(3-hydroxytetradecanoyl)glucosamine | cytosol | 2.3.1.191 | RSc1414 | -
UDP-sugar hydrolase | UDP-2,3-bis(3-hydroxytetradecanoyl)glucosamine + H2O => 2,3-Bis(3-hydroxytetradecanoyl)-beta-D-glucosaminyl 1-phosphate + UMP + 2 H+ | cytosol | 3.6.1.54 | RSc1163 | -
Lipid A disaccaride synthase | 2,3-Bis(3-hydroxytetradecanoyl)-beta-D-glucosaminyl 1-phosphate + UDP-2,3-bis(3-hydroxytetradecanoyl)glucosamine => UDP + H+ + Lipid A Disaccharide | cytosol | 2.4.1.182 | RSc1417 | -
Tetraacyldisaccharide 4'kinase | Lipid A Disaccharide + ATP => 2,3,2'3'-Tetrakis(beta-hydroxymyristoyl)-D-glucosaminyl-1,6-beta-D-glucosamine 1,4'-bisphosphate + ADP + H+ | cytosol | 2.7.1.130 | RSc2530 | -
3-deoxy-D-manno-octulosonic acid transferase | CMP-3-deoxy-D-manno-octulosonate + 2,3,2'3'-Tetrakis(beta-hydroxymyristoyl)-D-glucosaminyl-1,6-beta-D-glucosamine 1,4'-bisphosphate => KDO-lipid IV(A) + CMP + H+ | cytosol | 2.4.99.12 | RSc0693 | -
core oligosaccharide lipid A diphosphate transport via ABC system (periplasm to extracellular) | core oligosaccharide lipid A diphosphate [periplasm] + ATP [cytosol] + H2O [cytosol] => H+ [cytosol] + core oligosaccharide lipid A diphosphate [extracellular space] + Phosphate [cytosol] + ADP [cytosol] | several | - | RSc2416 and RSc0409 and RSc2417 and no_ortholog | -
core oligosaccharide lipid A transport via ABC system (periplasm) | ATP [cytosol] + core oligosaccharide lipid A [cytosol] + H2O [cytosol] => Phosphate [cytosol] + ADP [cytosol] + H+ [cytosol] + core oligosaccharide lipid A [periplasm] | several | - | RSc2200 | -
core oligosaccharide lipid A transport via ABC system (periplasm to extracellular) | ATP [cytosol] + core oligosaccharide lipid A [periplasm] + H2O [cytosol] => core oligosaccharide lipid A [extracellular space] + ADP [cytosol] + Phosphate [cytosol] + H+ [cytosol] | several | - | RSc2416 and RSc0409 and RSc2417 and no_ortholog | -
4-amino-4-deoxy-L-arabinotransferase (LPS lipid A modification, periplasmic face of membrane)) | core oligosaccharide lipid A + undecaprenyl phosphate-4-amino-4-deoxy-L-arabinose => Undecaprenyl phosphate + 4-Amino-4-deoxy-L-arabinose modified core oligosaccharide lipid A | periplasm | - | RSp1193 | -
arabinose modified core oligosaccharide lipid A transport via ABC system (periplasm to extracellular) | ATP [cytosol] + H2O [cytosol] + 4-Amino-4-deoxy-L-arabinose modified core oligosaccharide lipid A [periplasm] => ADP [cytosol] + 4-Amino-4-deoxy-L-arabinose modified core oligosaccharide lipid A [extracellular space] + H+ [cytosol] + Phosphate [cytosol] | several | - | RSc2416 and RSc0409 and RSc2417 and no_ortholog | -
undecaprenyl phosphate transport (cytoplasm to periplasm) | Undecaprenyl phosphate [periplasm] => Undecaprenyl phosphate [cytosol] | several | - | - | -
undecaprenyl phosphate-L-Ara4FN transferase | uridine 5''-diphospho-{beta}-4-deoxy-4-formamido-L-arabinose + Undecaprenyl phosphate => UDP + undecaprenyl phosphate-4-amino-4-formyl-L-arabinose | cytosol | - | RSc1321 | -
undecaprenyl phosphate-L-Ara4FN formylase | H2O + undecaprenyl phosphate-4-amino-4-formyl-L-arabinose => Formate + undecaprenyl phosphate-4-amino-4-deoxy-L-arabinose | cytosol | - | RSc1318 | -
O16 antigen (x4) core oligosaccharide lipid A transport via ABC system (periplasm to extracellular) | H2O [cytosol] + ATP [cytosol] + (O16 antigen)x4 core oligosaccharide lipid A [periplasm] => ADP [cytosol] + H+ [cytosol] + (O16 antigen)x4 core oligosaccharide lipid A [extracellular space] + Phosphate [cytosol] | several | - | RSc2416 and RSc0409 and RSc2417 and no_ortholog | -
enterobacterial common antigen (x4) core oligosaccharide lipid A transport via ABC system (periplasm to extracellular) | ATP [cytosol] + H2O [cytosol] + (enterobacterial common antigen)x4 core oligosaccharide lipid A [periplasm] => (enterobacterial common antigen)x4 core oligosaccharide lipid A [extracellular space] + H+ [cytosol] + ADP [cytosol] + Phosphate [cytosol] | several | - | RSc2416 and RSc0409 and RSc2417 and no_ortholog | -
phosphoethanolamine lipid A transport via ABC system (periplasm to extracellular) | phosphoethanolamine KDO(2)-lipid (A) [periplasm] + ATP [cytosol] + H2O [cytosol] => ADP [cytosol] + H+ [cytosol] + Phosphate [cytosol] + phosphoethanolamine KDO(2)-lipid (A) [extracellular space] | several | - | RSc2416 and RSc0409 and RSc2417 and no_ortholog | -
lipid A transport via ABC system (periplasm) | H2O [cytosol] + ATP [cytosol] + KDO(2)-lipid (A) [cytosol] => KDO(2)-lipid (A) [periplasm] + Phosphate [cytosol] + H+ [cytosol] + ADP [cytosol] | several | - | RSc2200 | -
lipid A transport via ABC system (periplasm to extracellular) | H2O [cytosol] + KDO(2)-lipid (A) [periplasm] + ATP [cytosol] => H+ [cytosol] + Phosphate [cytosol] + KDO(2)-lipid (A) [extracellular space] + ADP [cytosol] | several | - | RSc2416 and RSc0409 and RSc2417 and no_ortholog | -
UDP-glucuronate C-4'' decarboxylase | UDP-D-glucuronate + NAD+ => CO2 + NADH + UDP-4-keto-pyranose | cytosol | 1.1.1.305 | RSc1319 | -
UDP-4''-ketopentose:UDP-4-amino-4-deoxy-L-arabinose aminotransferase | L-Glutamate + UDP-4-keto-pyranose <=> 2-Oxoglutarate + uridine 5''-diphospho-{beta}-4-deoxy-4-amino-L-arabinose | cytosol | 2.6.1.87 | RSc1322 | -
UDP-L-Ara4N formyltransferase | 10-Formyltetrahydrofolate + uridine 5''-diphospho-{beta}-4-deoxy-4-amino-L-arabinose => 5,6,7,8-Tetrahydrofolate + uridine 5''-diphospho-{beta}-4-deoxy-4-formamido-L-arabinose + H+ | cytosol | 2.1.2.13 | RSc1319 | -
glucosyltransferase II (LPS O16 antigen biosynthesis) | galactofuranosyl-glucosyl-O-acetyl-rhamanosyl-N-acetylglucosamyl-undecaprenyl diphosphate + UDPglucose => O16 antigen undecaprenyl diphosphate + UDP + H+ | cytosol | - | - | -
lipid (cold) A transport via ABC system (periplasm) | ATP [cytosol] + H2O [cytosol] + cold adapted KDO(2)-lipid (A) [cytosol] => Phosphate [cytosol] + H+ [cytosol] + cold adapted KDO(2)-lipid (A) [periplasm] + ADP [cytosol] | several | - | RSc2200 | -
cold lipid A transport via ABC system (periplasm to extracellular) | ATP [cytosol] + H2O [cytosol] + cold adapted KDO(2)-lipid (A) [periplasm] => ADP [cytosol] + Phosphate [cytosol] + cold adapted KDO(2)-lipid (A) [extracellular space] + H+ [cytosol] | several | - | RSc2416 and RSc0409 and RSc2417 and no_ortholog | -
D-glycero-D-manno-heptose 7-phosphate kinase | ATP + D-Glycero-D-manno-heptose 7-phosphate => ADP + H+ + D-Glycero-D-manno-heptose 1,7-bisphosphate | cytosol | - | RSc0914 | -
D-glycero-D-manno-heptose 1,7-bisphosphate phosphatase | D-Glycero-D-manno-heptose 1,7-bisphosphate + H2O => D-Glycero-D-manno-heptose 1-phosphate + Phosphate | cytosol | - | RSc0523 | -
D-glycero-D-manno-hepose 1-phosphate adenyltransferase | D-Glycero-D-manno-heptose 1-phosphate + ATP + H+ => ADP-D-glycero-D-manno-heptose + Diphosphate | cytosol | 2.7.7.70 | RSc0914 | -
ADP-D-glycero-D-manno-heptose epimerase | ADP-D-glycero-D-manno-heptose => ADP-L-glycero-D-manno-heptose | cytosol | 5.1.3.20 | RSc0915 | -
heptosyltransferase II (LPS core synthesis) | ADP-L-glycero-D-manno-heptose + heptosyl-kdo2-lipidA => heptosyl-heptosyl-kdo2-lipidA + H+ + ADP | cytosol | 2 | RSc0565 | -
heptosyltransferase I (LPS core synthesis) | ADP-L-glycero-D-manno-heptose + KDO(2)-lipid (A) => ADP + heptosyl-kdo2-lipidA + H+ | cytosol | 2.4 | RSc0692 | -

Genes: RSc2416, RSc0409, RSc2417, no_ortholog, RSc0565, RSc0692, RSc2530, RSc1163, RSc0914, RSc1127, RSc0412, RSc0523, RSc2200, RSc1319, RSc1318, RSc1321, RSc1417, RSc0136, RSc2532, RSc0693, RSc1416, RSc1053, RSc1322, RSc2837, RSc0915, RSc1414, RSp1193